A KEGG organism pathway
Organism: Buchnera aphidicola F009 (Myzus persicae) (Prokaryotes > Bacteria > Enterobacteria > Buchnera)
Genes are placed on KEGG's reference pathway by orthology. The organism may not use every step.

[Reaction sequence 1]
(1) beta-D-Glucose 6-phosphate <=> D-Glucono-1,5-lactone 6-phosphate. beta-D-Glucose 6-phosphate + NADP+ <=> D-Glucono-1,5-lactone 6-phosphate + NADPH + H+ (R02736, EC 1.1.1.363, 1.1.1.49). Catalysed by glucose-6-phosphate 1-dehydrogenase: zwf (BUMPF009_CDS00272). Alternatively: beta-D-Glucose 6-phosphate + NAD+ <=> D-Glucono-1,5-lactone 6-phosphate + NADH + H+ (R10907, EC 1.1.1.363). Catalysed by glucose-6-phosphate 1-dehydrogenase: zwf.
(2) D-Glucono-1,5-lactone 6-phosphate <=> 6-Phospho-D-gluconate. D-Glucono-1,5-lactone 6-phosphate + H2O <=> 6-Phospho-D-gluconate (R02035, EC 3.1.1.31). Catalysed by 6-phosphogluconolactonase: ybhe (BUMPF009_CDS00304).
(3) 6-Phospho-D-gluconate <=> D-Ribulose 5-phosphate. 6-Phospho-D-gluconate + NADP+ <=> D-Ribulose 5-phosphate + CO2 + NADPH + H+ (R01528, EC 1.1.1.44). Catalysed by 6-phosphogluconate dehydrogenase: gnd (BUMPF009_CDS00488). Alternatively: 6-Phospho-D-gluconate + NAD+ <=> D-Ribulose 5-phosphate + CO2 + NADH + H+ (R10221, EC 1.1.1.343). Catalysed by 6-phosphogluconate dehydrogenase: gnd.
(4) D-Ribulose 5-phosphate <=> D-Xylulose 5-phosphate (R01529, EC 5.1.3.1). Catalysed by ribulose-phosphate 3-epimerase: rpe (BUMPF009_CDS00066).
(5) From the product of step 3: D-Ribulose 5-phosphate <=> D-Ribose 5-phosphate. D-Ribose 5-phosphate <=> D-Ribulose 5-phosphate (R01056, EC 5.3.1.6). Catalysed by ribose 5-phosphate isomerase A: rpia (BUMPF009_CDS00187).
(6) D-Ribose 5-phosphate + D-Xylulose 5-phosphate <=> Sedoheptulose 7-phosphate + D-Glyceraldehyde 3-phosphate. Sedoheptulose 7-phosphate + D-Glyceraldehyde 3-phosphate <=> D-Ribose 5-phosphate + D-Xylulose 5-phosphate (R01641, EC 2.2.1.1). Catalysed by transketolase: tktb (BUMPF009_CDS00501).
(7) Sedoheptulose 7-phosphate + D-Glyceraldehyde 3-phosphate <=> D-Erythrose 4-phosphate + D-Fructose 6-phosphate (R08575, EC 2.2.1.2). Catalysed by transaldolase: tala (BUMPF009_CDS00502).
(8) D-Erythrose 4-phosphate + D-Xylulose 5-phosphate <=> D-Fructose 6-phosphate + D-Glyceraldehyde 3-phosphate. D-Fructose 6-phosphate + D-Glyceraldehyde 3-phosphate <=> D-Erythrose 4-phosphate + D-Xylulose 5-phosphate (R01067, EC 2.2.1.1). Catalysed by transketolase: tktb.
(9) D-Fructose 6-phosphate <=> alpha-D-Glucose 6-phosphate. alpha-D-Glucose 6-phosphate <=> D-Fructose 6-phosphate (R13199, EC 5.3.1.9). Catalysed by glucose-6-phosphate isomerase: pgi (BUMPF009_CDS00032).
(10) alpha-D-Glucose 6-phosphate <=> beta-D-Glucose 6-phosphate (R02739, EC 5.3.1.9). Catalysed by glucose-6-phosphate isomerase: pgi.

[Reaction sequence 2]
(1) Sulfate <=> Adenylyl sulfate. ATP + Sulfate <=> Diphosphate + Adenylyl sulfate (R00529, EC 2.7.7.4). Catalysed by sulfate adenylyltransferase subunit 1: cysn (BUMPF009_CDS00176); sulfate adenylyltransferase subunit 2: cysd (BUMPF009_CDS00175).
(2) Adenylyl sulfate <=> 3'-Phosphoadenylyl sulfate. ATP + Adenylyl sulfate <=> ADP + 3'-Phosphoadenylyl sulfate (R00509, EC 2.7.1.25). Catalysed by adenylylsulfate kinase: cysc (BUMPF009_CDS00177).
(3) 3'-Phosphoadenylyl sulfate <=> Sulfite. Thioredoxin + 3'-Phosphoadenylyl sulfate <=> Thioredoxin disulfide + Sulfite + Adenosine 3',5'-bisphosphate (R02021, EC 1.8.4.8). Catalysed by phosphoadenosine phosphosulfate reductase: cysh (BUMPF009_CDS00173).
(4) Sulfite <=> Hydrogen sulfide. Hydrogen sulfide + 3 NADP+ + 3 H2O <=> Sulfite + 3 NADPH + 3 H+ (R00858, EC 1.8.1.2). Catalysed by sulfite reductase (NADPH) flavoprotein alpha-component: cysj (BUMPF009_CDS00171); sulfite reductase (NADPH) hemoprotein beta-component: cysi (BUMPF009_CDS00172).

[Reaction sequence 3]
(1) Acetyl-CoA <=> Acetyl phosphate. Acetyl-CoA + Orthophosphate <=> CoA + Acetyl phosphate (R00230, EC 2.3.1.8). Catalysed by phosphate acetyltransferase: pta (BUMPF009_CDS00419).
(2) Acetyl phosphate <=> Acetate. ATP + Acetate <=> ADP + Acetyl phosphate (R00315, EC 2.7.2.1). Catalysed by acetate kinase: acka (BUMPF009_CDS00420).

[Reaction sequence 4 (genes listed for only part of it)]
(1) CO2 + D-Ribulose 1,5-bisphosphate <=> 3-Phospho-D-glycerate. Reaction R00024. No gene is listed for this step.
(2) 3-Phospho-D-glycerate <=> 3-Phospho-D-glyceroyl phosphate. ATP + 3-Phospho-D-glycerate <=> ADP + 3-Phospho-D-glyceroyl phosphate (R01512, EC 2.7.2.3). Catalysed by phosphoglycerate kinase: pgk (BUMPF009_CDS00149).
(3) 3-Phospho-D-glyceroyl phosphate <=> D-Glyceraldehyde 3-phosphate. D-Glyceraldehyde 3-phosphate + Orthophosphate + NAD+ <=> 3-Phospho-D-glyceroyl phosphate + NADH + H+ (R01061, EC 1.2.1.12). Catalysed by glyceraldehyde 3-phosphate dehydrogenase (phosphorylating): gapa (BUMPF009_CDS00299).
(4) D-Glyceraldehyde 3-phosphate <=> Glycerone phosphate (R01015, EC 5.3.1.1). Catalysed by triosephosphate isomerase (TIM): tpia (BUMPF009_CDS00289).
(5) D-Glyceraldehyde 3-phosphate + Glycerone phosphate <=> D-Fructose 1,6-bisphosphate. D-Fructose 1,6-bisphosphate <=> Glycerone phosphate + D-Glyceraldehyde 3-phosphate (R01068, EC 4.1.2.13). Catalysed by fructose-bisphosphate aldolase, class II: fba (BUMPF009_CDS00148).
(6) D-Fructose 1,6-bisphosphate <=> D-Fructose 6-phosphate. Reaction R00762. No gene is listed for this step.
(7) D-Fructose 6-phosphate + D-Glyceraldehyde 3-phosphate <=> D-Erythrose 4-phosphate + D-Xylulose 5-phosphate. Reaction R01067 (tktb), as in step 8 of reaction sequence 1.
(8) D-Erythrose 4-phosphate + Glycerone phosphate <=> Sedoheptulose 1,7-bisphosphate. Sedoheptulose 1,7-bisphosphate <=> Glycerone phosphate + D-Erythrose 4-phosphate (R01829, EC 4.1.2.13). Catalysed by fructose-bisphosphate aldolase, class II: fba.
(9) From the product of step 7: D-Erythrose 4-phosphate + D-Fructose 6-phosphate <=> Sedoheptulose 7-phosphate + D-Glyceraldehyde 3-phosphate. Reaction R08575 (tala), as in step 7 of reaction sequence 1.
(10) From the product of step 8: Sedoheptulose 1,7-bisphosphate <=> Sedoheptulose 7-phosphate. Reaction R01845. No gene is listed for this step.
(11) Sedoheptulose 7-phosphate + D-Glyceraldehyde 3-phosphate <=> D-Ribose 5-phosphate + D-Xylulose 5-phosphate. Reaction R01641 (tktb), as in step 6 of reaction sequence 1.
(12) D-Ribose 5-phosphate <=> D-Ribulose 5-phosphate. Reaction R01056 (rpia), as in step 5 of reaction sequence 1.
(13) From the product of step 11: D-Xylulose 5-phosphate <=> D-Ribulose 5-phosphate. Reaction R01529 (rpe), as in step 4 of reaction sequence 1.
(14) D-Ribulose 5-phosphate <=> D-Ribulose 1,5-bisphosphate. Reaction R01523. No gene is listed for this step.

[Further reactions]
  Glycine <=> L-Serine. 5,10-Methylenetetrahydrofolate + Glycine + H2O <=> Tetrahydrofolate + L-Serine (R00945, EC 2.1.2.1). Catalysed by glycine hydroxymethyltransferase: glya (BUMPF009_CDS00308).
  2-Phospho-D-glycerate <=> Phosphoenolpyruvate. 2-Phospho-D-glycerate <=> Phosphoenolpyruvate + H2O (R00658, EC 4.2.1.11). Catalysed by enolase 1/2/3: eno (BUMPF009_CDS00184).
  10-Formyltetrahydrofolate <=> 5,10-Methenyltetrahydrofolate. 5,10-Methenyltetrahydrofolate + H2O <=> 10-Formyltetrahydrofolate + H+ (R01655, EC 3.5.4.9). Catalysed by methylenetetrahydrofolate dehydrogenase (NADP+) / methenyltetrahydrofolate cyclohydrolase: fold (BUMPF009_CDS00113).
  5,10-Methenyltetrahydrofolate <=> 5,10-Methylenetetrahydrofolate. 5,10-Methylenetetrahydrofolate + NADP+ <=> 5,10-Methenyltetrahydrofolate + NADPH (R01220, EC 1.5.1.5). Catalysed by methylenetetrahydrofolate dehydrogenase (NADP+) / methenyltetrahydrofolate cyclohydrolase: fold.
  5,10-Methylenetetrahydrofolate <=> 5-Methyltetrahydrofolate. 5-Methyltetrahydrofolate + NAD+ <=> 5,10-Methylenetetrahydrofolate + NADH + H+ (R07168, EC 1.5.1.54). Catalysed by methylenetetrahydrofolate reductase (NADH): metf (BUMPF009_CDS00544).
  L-Aspartate <=> 4-Phospho-L-aspartate. ATP + L-Aspartate <=> ADP + 4-Phospho-L-aspartate (R00480, EC 2.7.2.4). Catalysed by bifunctional aspartokinase / homoserine dehydrogenase 1: thra (BUMPF009_CDS00401).
  4-Phospho-L-aspartate <=> L-Aspartate 4-semialdehyde. L-Aspartate 4-semialdehyde + Orthophosphate + NADP+ <=> 4-Phospho-L-aspartate + NADPH + H+ (R02291, EC 1.2.1.11). Catalysed by aspartate-semialdehyde dehydrogenase: asd (BUMPF009_CDS00151).
  D-Fructose 6-phosphate <=> D-Fructose 1,6-bisphosphate. ATP + D-Fructose 6-phosphate <=> ADP + D-Fructose 1,6-bisphosphate (R00756, EC 2.7.1.11). Catalysed by 6-phosphofructokinase 1: pfka (BUMPF009_CDS00291).
  Pyruvate <=> Phosphoenolpyruvate. ATP + Pyruvate <=> ADP + Phosphoenolpyruvate (R00200, EC 2.7.1.40). Catalysed by pyruvate kinase: pyka (BUMPF009_CDS00273).
  Pyruvate <=> Acetyl-CoA. Pyruvate + CoA + NAD+ <=> Acetyl-CoA + CO2 + NADH + H+ (R00209, EC 1.2.1.104). Catalysed by pyruvate dehydrogenase E1 component: acee (BUMPF009_CDS00389); dihydrolipoyl dehydrogenase: lpda (BUMPF009_CDS00387); pyruvate dehydrogenase E2 component (dihydrolipoyllysine-residue acetyltransferase): acef (BUMPF009_CDS00388).
  2-Oxoglutarate <=> Succinyl-CoA. 2-Oxoglutarate + CoA + NAD+ <=> Succinyl-CoA + CO2 + NADH + H+ (R08549, EC 1.2.1.105). Catalysed by 2-oxoglutarate dehydrogenase E1 component: suca (BUMPF009_CDS00294); dihydrolipoyl dehydrogenase: lpda; 2-oxoglutarate dehydrogenase E2 component (dihydrolipoamide succinyltransferase): sucb (BUMPF009_CDS00293).
  L-Glutamate <=> L-Glutamyl-tRNA(Glu). tRNA(Glu) + L-Glutamate + ATP <=> L-Glutamyl-tRNA(Glu) + Diphosphate + AMP (R05578, EC 6.1.1.17). Catalysed by glutamyl-tRNA synthetase: gltx (BUMPF009_CDS00522).
  Porphobilinogen <=> Hydroxymethylbilane. 4 Porphobilinogen + H2O <=> Hydroxymethylbilane + 4 Ammonia (R00084, EC 2.5.1.61). Catalysed by hydroxymethylbilane synthase: hemc (BUMPF009_CDS00014).
  Hydroxymethylbilane <=> Uroporphyrinogen III. Hydroxymethylbilane <=> Uroporphyrinogen III + H2O (R03165, EC 4.2.1.75). Catalysed by uroporphyrinogen-III synthase: hemd (BUMPF009_CDS00013).
  Uroporphyrinogen III <=> Precorrin 2. 2 S-Adenosyl-L-methionine + Uroporphyrinogen III <=> 2 S-Adenosyl-L-homocysteine + Precorrin 2 (R03194, EC 2.1.1.107). Catalysed by uroporphyrin-III C-methyltransferase / precorrin-2 dehydrogenase / sirohydrochlorin ferrochelatase: cysg (BUMPF009_CDS00174).
  Precorrin 2 <=> Sirohydrochlorin. Precorrin 2 + NAD+ <=> Sirohydrochlorin + NADH + H+ (R03947, EC 1.3.1.76). Catalysed by uroporphyrin-III C-methyltransferase / precorrin-2 dehydrogenase / sirohydrochlorin ferrochelatase: cysg.
  D-Ribose 5-phosphate <=> 5-Phospho-alpha-D-ribose 1-diphosphate. ATP + D-Ribose 5-phosphate <=> AMP + 5-Phospho-alpha-D-ribose 1-diphosphate (R01049, EC 2.7.6.1). Catalysed by ribose-phosphate pyrophosphokinase: prsa (BUMPF009_CDS00426).
  L-Serine <=> O-Acetyl-L-serine. L-Serine + Acetyl-CoA <=> O-Acetyl-L-serine + CoA (R00586, EC 2.3.1.30). Catalysed by serine O-acetyltransferase: cyse (BUMPF009_CDS00536).
  Hydrogen sulfide + O-Acetyl-L-serine <=> Acetate + L-Cysteine. O-Acetyl-L-serine + Hydrogen sulfide <=> L-Cysteine + Acetate (R00897, EC 2.5.1.47). Catalysed by cysteine synthase: cysk (BUMPF009_CDS00524).
  L-Serine <=> 5,10-Methylenetetrahydromethanopterin. L-Serine + 5,6,7,8-Tetrahydromethanopterin <=> 5,10-Methylenetetrahydromethanopterin + Glycine + H2O (R09099, EC 2.1.2.1). Catalysed by glycine hydroxymethyltransferase: glya.
  2-Phospho-D-glycerate <=> 3-Phospho-D-glycerate (R01518, EC 5.4.2.11). Catalysed by 2,3-bisphosphoglycerate-dependent phosphoglycerate mutase: gpma (BUMPF009_CDS00292).
  alpha-D-Glucose 6-phosphate <=> beta-D-Fructose 6-phosphate (R02740, EC 5.3.1.9). Catalysed by glucose-6-phosphate isomerase: pgi.
  L-Aspartate 4-semialdehyde <=> (2S,4S)-4-Hydroxy-2,3,4,5-tetrahydrodipicolinate. L-Aspartate 4-semialdehyde + Pyruvate <=> (2S,4S)-4-Hydroxy-2,3,4,5-tetrahydrodipicolinate + H2O (R10147, EC 4.3.3.7). Catalysed by 4-hydroxy-tetrahydrodipicolinate synthase: dapa (BUMPF009_CDS00499).
  3'-Phosphoadenylyl sulfate <=> Adenylyl sulfate. 3'-Phosphoadenylyl sulfate + H2O <=> Adenylyl sulfate + Orthophosphate (R00508, EC 3.1.3.7). Catalysed by 3'(2'), 5'-bisphosphate nucleotidase: cysq (BUMPF009_CDS00044).
  D-Fructose 1-phosphate <=> Glycerone phosphate. D-Fructose 1-phosphate <=> Glycerone phosphate + D-Glyceraldehyde (R02568, EC 4.1.2.13). Catalysed by fructose-bisphosphate aldolase, class II: fba.
  L-Homoserine <=> O-Phospho-L-homoserine. ATP + L-Homoserine <=> ADP + O-Phospho-L-homoserine (R01771, EC 2.7.1.39). Catalysed by homoserine kinase: thrb (BUMPF009_CDS00402).
  O-Phospho-L-homoserine <=> L-Threonine. O-Phospho-L-homoserine + H2O <=> L-Threonine + Orthophosphate (R01466, EC 4.2.3.1). Catalysed by threonine synthase: thrc (BUMPF009_CDS00403).
  L-Homoserine <=> L-Aspartate 4-semialdehyde. L-Homoserine + NAD+ <=> L-Aspartate 4-semialdehyde + NADH + H+ (R01773, EC 1.1.1.3). Catalysed by bifunctional aspartokinase / homoserine dehydrogenase 1: thra.
  L-Homoserine <=> L-Aspartate 4-semialdehyde. L-Homoserine + NADP+ <=> L-Aspartate 4-semialdehyde + NADPH + H+ (R01775, EC 1.1.1.3). Catalysed by bifunctional aspartokinase / homoserine dehydrogenase 1: thra.
  N-Succinyl-LL-2,6-diaminoheptanedioate <=> LL-2,6-Diaminoheptanedioate. N-Succinyl-LL-2,6-diaminoheptanedioate + H2O <=> Succinate + LL-2,6-Diaminoheptanedioate (R02734, EC 3.5.1.18). Catalysed by succinyl-diaminopimelate desuccinylase: dape (BUMPF009_CDS00500).
  LL-2,6-Diaminoheptanedioate <=> meso-2,6-Diaminoheptanedioate (R02735, EC 5.1.1.7). Catalysed by diaminopimelate epimerase: dapf (BUMPF009_CDS00016).
  meso-2,6-Diaminoheptanedioate <=> L-Lysine. meso-2,6-Diaminoheptanedioate <=> L-Lysine + CO2 (R00451, EC 4.1.1.20). Catalysed by diaminopimelate decarboxylase: lysa (BUMPF009_CDS00161).
  O-Phospho-L-serine <=> 3-Phosphonooxypyruvate. O-Phospho-L-serine + 2-Oxoglutarate <=> 3-Phosphonooxypyruvate + L-Glutamate (R04173, EC 2.6.1.52). Catalysed by phosphoserine aminotransferase: serc (BUMPF009_CDS00283).
  2,3,4,5-Tetrahydrodipicolinate <=> (2S,4S)-4-Hydroxy-2,3,4,5-tetrahydrodipicolinate. 2,3,4,5-Tetrahydrodipicolinate + NAD+ + H2O <=> (2S,4S)-4-Hydroxy-2,3,4,5-tetrahydrodipicolinate + NADH + H+ (R04198, EC 1.17.1.8). Catalysed by 4-hydroxy-tetrahydrodipicolinate reductase: dapb (BUMPF009_CDS00449).
  2,3,4,5-Tetrahydrodipicolinate <=> (2S,4S)-4-Hydroxy-2,3,4,5-tetrahydrodipicolinate. 2,3,4,5-Tetrahydrodipicolinate + NADP+ + H2O <=> (2S,4S)-4-Hydroxy-2,3,4,5-tetrahydrodipicolinate + NADPH + H+ (R04199, EC 1.17.1.8). Catalysed by 4-hydroxy-tetrahydrodipicolinate reductase: dapb.
  2,3,4,5-Tetrahydrodipicolinate <=> N-Succinyl-2-L-amino-6-oxoheptanedioate. Succinyl-CoA + 2,3,4,5-Tetrahydrodipicolinate + H2O <=> CoA + N-Succinyl-2-L-amino-6-oxoheptanedioate (R04365, EC 2.3.1.117). Catalysed by 2,3,4,5-tetrahydropyridine-2,6-dicarboxylate N-succinyltransferase: dapd (BUMPF009_CDS00365).
  N-Succinyl-LL-2,6-diaminoheptanedioate <=> N-Succinyl-2-L-amino-6-oxoheptanedioate. N-Succinyl-LL-2,6-diaminoheptanedioate + 2-Oxoglutarate <=> N-Succinyl-2-L-amino-6-oxoheptanedioate + L-Glutamate (R04475, EC 2.6.1.17). Catalysed by acetylornithine/N-succinyldiaminopimelate aminotransferase: argd (BUMPF009_CDS00069).

[Other genes on the map]
  fdx (BUMPF009_CDS00003): ferredoxin, 2Fe-2S [K04755]

This pathway is Microbial metabolism in diverse environments - Buchnera aphidicola F009 (Myzus persicae).
KEGG pathway bapf01120
Class: Pathway map

[Modules complete in this genome]
  Pentose phosphate pathway (Pentose phosphate cycle) (M00004)
  Pentose phosphate pathway, oxidative phase, glucose-6P => ribulose-5P (M00006)
  Pentose phosphate pathway, non-oxidative phase, fructose-6P => ribose-5P (M00007)
  Assimilatory sulfate reduction, sulfate => H2S (M00176)
  Phosphate acetyltransferase-acetate kinase pathway, acetyl-CoA => acetate (M00579)
